KBase model GCF_000284315.1: Citrate cycle (TCA cycle)
Organism: Leptospirillum ferrooxidans C2-3
9 reactions and 10 genes.
The model file names no subsystems; reactions are grouped by the subsystem or pathway that their identifiers have in BiGG, VMH, KEGG or MetaCyc, so a group may be only a fragment of its pathway.

- NAD + L-Malate ⇌ NADH + Oxaloacetate + H+ in the cytosol. (S)-malate:NAD+ oxidoreductase (EC 1.1.1.299, 1.1.1.37), encoded by LFE_RS07710.
- H2O + Acetyl-CoA + Oxaloacetate → CoA + H+ + Citrate in the cytosol. acetyl-CoA:oxaloacetate C-acetyltransferase (thioester-hydrolysing) (EC 2.3.3.1, 2.3.3.16, 2.3.3.3), encoded by LFE_RS09310.
- Citrate ⇌ H2O + cis-Aconitate in the cytosol. citrate hydro-lyase (cis-aconitate-forming) (EC 4.2.1.3, 4.2.1.4), encoded by LFE_RS09315.
- Isocitrate ⇌ H2O + cis-Aconitate in the cytosol. isocitrate hydro-lyase (cis-aconitate-forming) (EC 4.2.1.3), encoded by LFE_RS09315.
- ATP + CoA + Succinate ⇌ ADP + Phosphate + Succinyl-CoA in the cytosol. Succinate:CoA ligase (ADP-forming) (EC 6.2.1.5), encoded by LFE_RS09325 and LFE_RS09320 and LFE_RS09285 and LFE_RS09290.
- NAD + Isocitrate → NADH + CO2 + 2-Oxoglutarate in the cytosol. Isocitrate:NAD+ oxidoreductase (decarboxylating) (EC 1.1.1.286, 1.1.1.41), encoded by LFE_RS03940.
- L-Malate ⇌ H2O + Fumarate in the cytosol. (S)-malate hydro-lyase (fumarate-forming) (EC 4.2.1.2), encoded by LFE_RS05095.
- NADP + Isocitrate ⇌ NADPH + H+ + Oxalosuccinate in the cytosol. Isocitrate:NADP+ oxidoreductase (decarboxylating) (EC 1.1.1.42), encoded by LFE_RS08995.
- H+ + Oxalosuccinate → CO2 + 2-Oxoglutarate in the cytosol. oxalosuccinate carboxy-lyase (2-oxoglutarate-forming) (EC 1.1.1.42, 4.1.1.-), encoded by LFE_RS08995.